CoA synthesis in Streptococcus mutans 8ID3
Subsystem of AGORA2 Streptococcus mutans 8ID3, a genome-scale metabolic model of Streptococcus mutans 8ID3, version 2.01. It holds 10 reactions and 11 genes.

1. 2 dehydropantoate formaldehyde lyase 3 methyl 2 oxobutanoate forming
   2-Dehydropantoate <-> 3-methyl-2-oxobutanoate + formaldehyde  (cytosol)
   Genes: SMU10_RS04890
   MetaNetX MNXR7147

2. acyl-carrier protein synthase, EC 2.7.8.7
   apoprotein + Coenzyme A -> acyl carrier protein + proton + adenosine 3,5-bismonophosphate(4-)  (cytosol)
   Genes: SMU10_RS05860
   MetaNetX MNXR81542

3. 2 dehydropantoate 2 reductase, EC 1.1.1.169
   2-Dehydropantoate + proton + Nicotinamide adenine dinucleotide phosphate - reduced <-> Nicotinamide adenine dinucleotide phosphate + (R)-Pantoate  (cytosol)
   Genes: (ilvC or SMU10_RS07170) or WP_002263532.1 or WP_002263532.1
   MetaNetX MNXR1788

4. Pantothenate Kinase, EC 2.7.1.33
   ATP + (R)-Pantothenate -> D-4-Phosphopantothenate + ADP + proton  (cytosol)
   Genes: 857153.3.772_7.peg
   Rhea 16376; KEGG R03018; MetaNetX MNXR103050

5. Phosphopantothenate-Cysteine Ligase, EC 6.3.2.-, 6.3.2.5
   D-4-Phosphopantothenate + ATP + L-cysteine -> N-((R)-4-Phosphopantothenoyl)-L-cysteine + AMP + proton + Diphosphate  (cytosol)
   Genes: SMU10_RS05665
   Rhea 25159; KEGG R04230; MetaNetX MNXR103120

6. Phosphopantothenoylcysteine Decarboxylase, EC 4.1.1.36
   N-((R)-4-Phosphopantothenoyl)-L-cysteine + proton -> Carbon dioxide + Pantetheine 4-phosphate  (cytosol)
   Genes: 857153.3.724.peg
   Rhea 16796; KEGG R03269; MetaNetX MNXR103098

7. Phosphopantetheine Adenylyltransferase (Ec 2.7.7.3)
   ATP + proton + Pantetheine 4-phosphate -> Dephospho-CoA + Diphosphate  (cytosol)
   Genes: 857153.3.607_15.peg
   MetaNetX MNXR4514

8. Dephospho Coenzyme A Kinase, EC 2.7.1.24
   ATP + Dephospho-CoA -> ADP + Coenzyme A + proton  (cytosol)
   Genes: 857153.3.1313_12.peg
   Rhea 18248; KEGG R00130; MetaNetX MNXR97762

9. ATP:Pantothenate 4-Phosphotransferase, EC 2.7.1.33
   ATP + pantetheine <-> ADP + proton + Pantetheine 4-phosphate  (cytosol)
   Genes: 857153.3.772_7.peg
   MetaNetX MNXR5843

10. (R)-4-Phosphopantothenate:L-Cysteine Ligase Ec:6.3.2.5
   D-4-Phosphopantothenate + CTP + L-cysteine -> N-((R)-4-Phosphopantothenoyl)-L-cysteine + CMP + proton + Diphosphate  (cytosol)
   Genes: 857153.3.723.peg
   MetaNetX MNXR4400

Genes: SMU10_RS04890, SMU10_RS05860, 857153.3.1313_12.peg, ilvC, SMU10_RS07170, WP_002263532.1, 857153.3.772_7.peg, 857153.3.724.peg, SMU10_RS05665, 857153.3.607_15.peg, 857153.3.723.peg